Pathway: Fructose and mannose metabolism - Mannheimia haemolytica 89010807N
KEGG pathway mhaq00051
Organism: Mannheimia haemolytica 89010807N (Prokaryotes > Bacteria > other Gammaproteobacteria > Mannheimia)
Genes are placed on KEGG's reference pathway by orthology. The organism may not use every step.
Class: Metabolism > Carbohydrate metabolism

Reactions:
  D-Mannose 6-phosphate <=> D-Mannose 1-phosphate (R01818, EC 5.4.2.8). Catalysed by phosphomannomutase: WC39_00375.
  D-Fructose => D-Fructose 6-phosphate. ATP + D-Fructose <=> ADP + D-Fructose 6-phosphate (R00760, EC 2.7.1.4). Catalysed by fructokinase: WC39_11805.
  D-Fructose 6-phosphate => D-Fructose 1,6-bisphosphate. ATP + D-Fructose 6-phosphate <=> ADP + D-Fructose 1,6-bisphosphate (R00756, EC 2.7.1.11). Catalysed by 6-phosphofructokinase 1: WC39_04600.
  D-Fructose 1,6-bisphosphate => D-Fructose 6-phosphate. D-Fructose 1,6-bisphosphate + H2O <=> D-Fructose 6-phosphate + Orthophosphate (R00762, EC 3.1.3.11). Catalysed by fructose-1,6-bisphosphatase I: WC39_11870.
  D-Fructose 1,6-bisphosphate <=> D-Glyceraldehyde 3-phosphate. D-Fructose 1,6-bisphosphate <=> Glycerone phosphate + D-Glyceraldehyde 3-phosphate (R01068, EC 4.1.2.13). Catalysed by fructose-bisphosphate aldolase, class II: WC39_03805.
  D-Glyceraldehyde 3-phosphate <=> Glycerone phosphate (R01015, EC 5.3.1.1). Catalysed by triosephosphate isomerase (TIM): WC39_02075.
  D-Fructose 1-phosphate <=> Glycerone phosphate + D-Glyceraldehyde (R02568, EC 4.1.2.13). Catalysed by fructose-bisphosphate aldolase, class II: WC39_03805.
  D-Fructose 1-phosphate => D-Fructose 1,6-bisphosphate. ATP + D-Fructose 1-phosphate <=> ADP + D-Fructose 1,6-bisphosphate (R13203, EC 2.7.1.56). Catalysed by 1-phosphofructokinase: fruK (WC39_08620).
  D-Fructose => D-Fructose 1-phosphate. Protein N(pi)-phospho-L-histidine + D-Fructose <=> Protein histidine + D-Fructose 1-phosphate (R03232, EC 2.7.1.202). Catalysed by fructose PTS system EIIBC or EIIC component: WC39_08625.
  D-Mannose => D-Mannose 6-phosphate. Protein N(pi)-phospho-L-histidine + D-Mannose <=> Protein histidine + D-Mannose 6-phosphate (R02630, EC 2.7.1.191). Catalysed by mannose PTS system EIIA component: WC39_04120; mannose PTS system EIIAB component: WC39_02095; mannose PTS system EIIC component: WC39_02090, WC39_04130; mannose PTS system EIID component: WC39_02085, WC39_04135.
  alpha-D-Glucose <=> D-Fructose (R00878, EC 5.3.1.5). Catalysed by xylose isomerase: WC39_13445.
  D-Sorbitol => Sorbitol 6-phosphate. Protein N(pi)-phospho-L-histidine + D-Sorbitol <=> Protein histidine + Sorbitol 6-phosphate (R05820, EC 2.7.1.198). Catalysed by glucitol/sorbitol PTS system EIIA component: WC39_13540; glucitol/sorbitol PTS system EIIB component: srlE (WC39_13545); glucitol/sorbitol PTS system EIIC component: srlA (WC39_13550).
  Sorbitol 6-phosphate <=> D-Fructose 6-phosphate. Sorbitol 6-phosphate + NAD+ <=> D-Fructose 6-phosphate + NADH + H+ (R07133, EC 1.1.1.140). Catalysed by sorbitol-6-phosphate 2-dehydrogenase: WC39_13535.
  L-Fucose <=> L-Fuculose (R03163, EC 5.3.1.25, 5.3.1.3). Catalysed by L-fucose/D-arabinose isomerase: fucI (WC39_13655).
  L-Fuculose => L-Fuculose 1-phosphate. ATP + L-Fuculose <=> ADP + L-Fuculose 1-phosphate (R03241, EC 2.7.1.51). Catalysed by L-fuculokinase: WC39_13660.
  L-Fuculose 1-phosphate => (S)-Lactaldehyde + Glycerone phosphate. L-Fuculose 1-phosphate <=> Glycerone phosphate + (S)-Lactaldehyde (R02262, EC 4.1.2.17). Catalysed by L-fuculose-phosphate aldolase: WC39_13670.
  alpha-L-Fucopyranose <=> beta-L-Fucopyranose (R10764, EC 5.1.3.29). Catalysed by L-fucose mutarotase: WC39_13665.
  D-Mannitol 1-phosphate <=> D-Fructose 6-phosphate. D-Mannitol 1-phosphate + NAD+ <=> D-Fructose 6-phosphate + NADH + H+ (R00758, EC 1.1.1.17). Catalysed by mannitol-1-phosphate 5-dehydrogenase: WC39_13495.
  D-Mannitol 1-phosphate <=> Mannitol. D-Mannitol 1-phosphate + H2O <=> Mannitol + Orthophosphate (R02167, EC 3.1.3.22). Catalysed by mannitol-1-/sugar-/sorbitol-6-/2-deoxyglucose-6-phosphatase: WC39_13525.
  Mannitol => D-Mannitol 1-phosphate. Protein N(pi)-phospho-L-histidine + Mannitol <=> Protein histidine + D-Mannitol 1-phosphate (R02704, EC 2.7.1.197). Catalysed by mannitol PTS system EIICBA or EIICB component: WC39_13500.
